One subsystem of SRR9220598.asm1 (Gibbons-Lab/2021_microbiome_course_data), a genome-scale metabolic model of an organism or community that the file does not name: 6 reactions and 6 genes.
The model file names no subsystems; reactions are grouped by the subsystem or pathway that their identifiers have in BiGG, VMH, KEGG or MetaCyc, so a group may be only a fragment of its pathway.

- Deamino-NAD+ + H2O → AMP + 2 H+ + Nicotinate D-ribonucleotide in the cytosol. Deamino-NAD+ nucleotidohydrolase (EC 3.6.1.22, 3.6.1.9), encoded by k141_95_12. KEGG R03004; MetaNetX MNXR97624.
- H2O + Nicotinate D-ribonucleotide → Nicotinate D-ribonucleoside + Phosphate in the cytosol. 5'-nucleotidase (EC 3.1.3.-, 3.1.3.5), encoded by k141_126_23 or k141_59_53. Rhea 30935, 30936; KEGG R03346; MetaNetX MNXR102027.
- ATP + Deamino-NAD+ + L-Glutamine + H2O → AMP + L-Glutamate + H+ + NAD+ + Diphosphate in the cytosol. Nicotinate-mononucleotide adenylyltransferase (EC 6.3.5.1), encoded by k141_45_286. Rhea 24384, 24385; KEGG R00257; MetaNetX MNXR97678.
- H2O + NMN → Phosphate + N Ribosylnicotinamide in the cytosol. Nicotinamide ribonucleotide phosphohydrolase (EC 3.1.3.-, 3.1.3.5), encoded by k141_126_23 or k141_59_53. Rhea 30815, 30816; KEGG R02323; MetaNetX MNXR101970.
- Phosphate + N Ribosylnicotinamide ⇌ H+ + Nicotinamide + Alpha-D-Ribose 1-phosphate in the cytosol. Purine nucleoside phosphorylase (EC 2.4.2.1), encoded by k141_106_3 or k141_41_63. KEGG R02294; MetaNetX MNXR103048.
- H+ + Nicotinate + Alpha-D-Ribose 1-phosphate → Nicotinate D-ribonucleoside + Phosphate in the cytosol. Nucleotide phosphatase (EC 2.4.2.1), encoded by k141_106_3. KEGG R02295; MetaNetX MNXR102011.

Subsystem: NAD Metabolism